P1_D1 (Mvgnu/glyclact): Xenobiotic tolerance
Organism: an organism or community that the file does not name
9 reactions and 2 genes.
The model file names no subsystems; reactions are grouped by the subsystem or pathway that their identifiers have in BiGG, VMH, KEGG or MetaCyc, so a group may be only a fragment of its pathway.

1. TNT nitroreductase 4 Hydroxylamino 2 6 dinitrotoluene
   H+ + 2 NADPH + 2 4 6 Trinitrotoluene -> 4 Hydroxylamino 2 6 dinitrotoluene + H2O + 2 NADP+  (cytosol)
   Genes: LEKOLBFH_04650

2. 2 4 6 dinitrotoluene meisenheimer dihydrideTNT derived hydroxylamines condensation
   4 Hydroxylamino 2 6 dinitrotoluene + 2 4 6 trinitrotoluene Meisenheimer dihydride complex -> N N bis 3 5 dinitrotolyl amine + H2O + Nitrite  (cytosol)
   Genes: none (spontaneous)

3. N N bis 3 5 dinitrotolyl  amine extrusion pump
   N N bis 3 5 dinitrotolyl amine [cytosol] + H+ [periplasm] -> N N bis 3 5 dinitrotolyl amine [extracellular space] + H+ [cytosol]
   Genes: LEKOLBFH_02081

4. TNT nitroreductase 2 Hydroxylamino 4 6 dinitrotoluene
   H+ + 2 NADPH + 2 4 6 Trinitrotoluene -> 2 Hydroxylamino 4 6 dinitrotoluene + H2O + 2 NADP+  (cytosol)
   Genes: LEKOLBFH_04650

5. 2 4 6 dinitrotoluene meisenheimer dihydrideTNT derived hydroxylamines condensation
   2 Hydroxylamino 4 6 dinitrotoluene + 2 4 6 trinitrotoluene Meisenheimer dihydride complex -> N 2 methyl 3 5 dinitrophenyl 4 methyl 3 5 dinitroaniline + H2O + Nitrite  (cytosol)
   Genes: none (spontaneous)

6. N  2 methyl 3 5 dinitrophenyl  4 methyl 3 5 dinitroaniline extrusion pump
   N 2 methyl 3 5 dinitrophenyl 4 methyl 3 5 dinitroaniline [cytosol] + H+ [periplasm] -> N 2 methyl 3 5 dinitrophenyl 4 methyl 3 5 dinitroaniline [extracellular space] + H+ [cytosol]
   Genes: LEKOLBFH_02081

7. TNT nitroreductase Meisenheimer monohydride complex forming
   H+ + NADPH + 2 2 4 6 Trinitrotoluene -> NADP+ + 2 2 4 6 Trinitrotoluene Meisenheimer monohydride complex  (cytosol)

8. TNT nitroreductase Meisenheimer dihydride complex forming
   H+ + NADPH + 2 2 4 6 Trinitrotoluene Meisenheimer monohydride complex -> NADP+ + 2 2 4 6 trinitrotoluene Meisenheimer dihydride complex  (cytosol)

9. 2 4 6 trinitrotoluene extrusion pump
   H+ [periplasm] + 2 4 6 Trinitrotoluene [cytosol] -> H+ [cytosol] + 2 4 6 Trinitrotoluene [extracellular space]
   Genes: LEKOLBFH_02081

Genes: LEKOLBFH_02081, LEKOLBFH_04650